KBase model GCF_000144695.1: Fatty acid elongation
Organism: Acetohalobium arabaticum DSM 5501
6 reactions and 1 gene.
The model file names no subsystems; reactions are grouped by the subsystem or pathway that their identifiers have in BiGG, VMH, KEGG or MetaCyc, so a group may be only a fragment of its pathway.

- Acetyl-CoA + Hexanoyl-CoA ⇌ CoA + 3-Oxooctanoyl-CoA in the cytosol. Hexanoyl-CoA:acetyl-CoA C-acyltransferase (EC 2.3.1.16), encoded by acear_RS09435.
- Acetyl-CoA + Octanoyl-CoA ⇌ CoA + 3-Oxodecanoyl-CoA in the cytosol. Octanoyl-CoA:acetyl-CoA C-acyltransferase (EC 2.3.1.16), encoded by acear_RS09435.
- Acetyl-CoA + Myristoyl-CoA ⇌ CoA + 3-Oxopalmitoyl-CoA in the cytosol. myristoyl-CoA:acetylCoA C-myristoyltransferase (EC 2.3.1.155, 2.3.1.16), encoded by acear_RS09435.
- Acetyl-CoA + Decanoyl-CoA ⇌ CoA + 3-Oxododecanoyl-CoA in the cytosol. Decanoyl-CoA:acetyl-CoA C-acyltransferase (EC 2.3.1.16), encoded by acear_RS09435.
- Acetyl-CoA + Butyryl-CoA ⇌ CoA + 3-Oxohexanoyl-CoA in the cytosol. butanoyl-CoA:acetyl-CoA C-butanoyltransferase (EC 2.3.1.16, 2.3.1.9), encoded by acear_RS09435 or acear_RS09435.
- Acetyl-CoA + Lauroyl-CoA ⇌ CoA + 3-Oxotetradecanoyl-CoA in the cytosol. Lauroyl-CoA:acetyl-CoA C-acyltransferase (EC 2.3.1.16), encoded by acear_RS09435.